AGORA2 Escherichia coli O104 H4 str 2009EL 2071: Fatty acid oxidation
Organism: Escherichia coli O104 H4 str 2009EL 2071
21 reactions and 22 genes.

1. acetyl-CoA C-acyltransferase (butanoyl-CoA) (r), EC 2.3.1.16
   Acetyl-CoA + Butanoyl-CoA <=> 3-Oxohexanoyl-CoA + CoA  (cytosol)
   Genes: (WP_000531990.1 or O3O_RS08045 or O3O_RS26085 or WP_000438788.1) or (O3O_RS08045 or O3O_RS26085 or WP_000656051.1 or WP_001206184.1 or O3O_RS05415)
   MetaNetX MNXR343

2. acetyl-CoA C-acyltransferase (hexanoyl-CoA) (r), EC 2.3.1.16
   Acetyl-CoA + Hexanoyl-CoA (n-C6:0CoA) <=> 3-Oxooctanoyl-CoA + CoA  (cytosol)
   Genes: O3O_RS26085 or O3O_RS08045 or WP_000531990.1 or WP_000438788.1
   MetaNetX MNXR344

3. acetyl-CoA C-acyltransferase (octanoyl-CoA) (r), EC 2.3.1.16
   Acetyl-CoA + Octanoyl-CoA (n-C8:0CoA) <=> 3-Oxodecanoyl-CoA + CoA  (cytosol)
   Genes: O3O_RS26085 or O3O_RS08045 or WP_000531990.1 or WP_000438788.1
   MetaNetX MNXR345

4. acetyl-CoA C-acyltransferase (decanoyl-CoA) (r), EC 2.3.1.16
   Acetyl-CoA + Decanoyl-CoA (n-C10:0CoA) <=> 3-Oxododecanoyl-CoA + CoA  (cytosol)
   Genes: O3O_RS08045 or O3O_RS26085 or WP_000531990.1 or WP_000438788.1
   MetaNetX MNXR346

5. acetyl-CoA C-acyltransferase (dodecanoyl-CoA) (r), EC 2.3.1.16
   Acetyl-CoA + Dodecanoyl-CoA (n-C12:0CoA) <=> 3-Oxotetradecanoyl-CoA + CoA  (cytosol)
   Genes: WP_000438788.1 or WP_000531990.1 or O3O_RS26085 or O3O_RS08045
   MetaNetX MNXR347

6. acetyl-CoA C-acyltransferase (tetradecanoyl-CoA) (r), EC 2.3.1.16
   Acetyl-CoA + Tetradecanoyl-CoA (n-C14:0CoA) <=> 3-oxopalmitoyl-CoA(4-) + CoA  (cytosol)
   Genes: WP_000438788.1 or WP_000531990.1 or O3O_RS26085 or O3O_RS08045
   MetaNetX MNXR348

7. O-Acylcarnitine acylhydrolase
   H2O + O-Acylcarnitine <=> R total + L-Carnitine + H+  (cytosol)
   Genes: O3O_RS18910 or WP_000815435.1

8. crotonobetainyl-CoA: carnitine CoA transferase, EC 2.8.3.21
   L-Carnitine + crotonobetainyl-CoA <=> L-Carnitinyl-CoA + crotonobetaine  (cytosol)
   Genes: O3O_RS22515
   MetaNetX MNXR94174

9. Butyrobetainyl-CoA conversion to crotonobetainyl-CoA
   gamma-butyrobetainyl-CoA + NAD+ <=> crotonobetainyl-CoA + H+ + NADH  (cytosol)

10. Acylcoa Hydrolase, Cis, Cis-11, 14-Eicosadienoyl Coenzyme A
   cis,cis-11,14-eicosadienoyl-CoA + H2O => CoA + Cis,Cis-11,14-Eicosadienoic Acid + H+  (cytosol)
   Genes: O3O_RS08960 or O3O_RS20885

11. (13Z,16Z)-Docosadi-13,16-enoyl-CoA hydrolase
   (13Z,16Z)-Docosadi-13,16-enoyl-CoA + H2O <=> CoA + 13,16-Docosadienoic acid + 2 H+  (cytosol)
   Genes: O3O_RS20885 or O3O_RS08960

12. fatty-acyl-ACP hydrolase, EC 3.1.2.21
   H2O + Octanoyl-ACP (n-C8:0ACP) => acyl carrier protein + H+ + octanoate (n-C8:0)  (cytosol)
   Genes: O3O_RS08960 or O3O_RS20885
   MetaNetX MNXR82687

13. Acetyl Coenzyme A Acp Transacylase, EC 2.3.1.38
   acyl carrier protein + Acetyl-CoA <=> Acetyl-ACP + CoA  (cytosol)
   Genes: O3O_RS15990 and O3O_RS16010
   MetaNetX MNXR35617

14. fatty-acyl-ACP hydrolase
   Decanoyl-ACP (n-C10:0ACP) + H2O <=> acyl carrier protein + caprate + H+  (cytosol)
   Genes: O3O_RS08960 or O3O_RS20885

15. Malonyl Coenzyme A-Acp Transacylase, EC 2.3.1.85
   acyl carrier protein + Malonyl-CoA <=> CoA + Malonyl-[acyl-carrier protein]  (cytosol)
   Genes: WP_000191371.1 or O3O_RS16005
   MetaNetX MNXR35619

16. (3S)-3-Hydroxyacyl-CoA:NAD+ oxidoreductase
   (S)-3-Hydroxyacyl-CoA + NAD+ <=> 3-Oxoacyl-CoA + H+ + NADH  (cytosol)
   Genes: O3O_RS08050 or O3O_RS26080

17. Palmitoyl Coenzyme A Hydrolase, EC 3.1.2.2
   clupanodonyl CoA + H2O => clupanodonic acid + CoA + H+  (cytosol)
   Genes: O3O_RS20885 or O3O_RS08960

18. Palmitoyl Coenzyme A Hydrolase, EC 3.1.2.2
   11Z,14Z,17Z-Eicosatrienoyl Coenzyme A + H2O => 11,14,17-Eicosatrienoic acid + CoA + H+  (cytosol)
   Genes: O3O_RS08960 or O3O_RS20885

19. Palmitoyl Coenzyme A Hydrolase, EC 3.1.2.2
   adrenyl coenzyme A + H2O => adrenic acid + CoA + H+  (cytosol)
   Genes: O3O_RS08960 or O3O_RS20885

20. Palmitoyl-CoA:retinol O-acyltransferase
   O2 + Palmitoyl-CoA (n-C16:0CoA) + All-trans-Retinol => Retinyl Palmitate + CoA + H2O  (cytosol)
   Genes: WP_000086722.1 or O3O_RS08270

21. (5-Glutamyl)-Peptide:Amino-Acid 5-Glutamyltransferase Arachidonic Acid Metabolism, EC 3.4.19.14
   H2O + leukotriene C4(2-) <=> L-glutamate + Leukotriene D4  (cytosol)
   Genes: WP_000568407.1 or WP_000513775.1
   MetaNetX MNXR100134

Genes: WP_000531990.1, O3O_RS08045, O3O_RS26085, WP_000438788.1, WP_000656051.1, WP_001206184.1, O3O_RS05415, O3O_RS18910, WP_000815435.1, O3O_RS15990, O3O_RS16010, O3O_RS08960, O3O_RS20885, O3O_RS22515, O3O_RS08050, O3O_RS26080, WP_000191371.1, O3O_RS16005, WP_000086722.1, O3O_RS08270, WP_000568407.1, WP_000513775.1